AGORA2 Escherichia coli 97 0259: Cholesterol metabolism
Organism: Escherichia coli 97 0259
4 reactions and 3 genes.

1. Dimethylallyltranstransferase (DMATT), EC 2.5.1.1
   Dimethylallyl diphosphate + Isopentenyl diphosphate → Geranyl diphosphate + Diphosphate  (cytosol)
   Genes: EC990741_RS16005 and EC990741_RS12835 and unknown genes

2. Geranyltranstransferase (GRTT), EC 2.5.1.10
   Geranyl diphosphate + Isopentenyl diphosphate → Farnesyl diphosphate + Diphosphate  (cytosol)
   Genes: (EC990741_RS16005 and EC990741_RS12835 and unknown genes or EC990741_RS12835

3. Farnesyltranstransferase (FRTT), EC 2.5.1.29
   Farnesyl diphosphate + Isopentenyl diphosphate → 2-trans,6-trans,10-trans-geranylgeranyl diphosphate(3-) + Diphosphate  (cytosol)
   Genes: EC990741_RS16005

4. Farnesyltranstransferase (Trans, Trans, Cis-Geranylgeranyl Diphosphate-Generating) (FT), EC 2.5.1.-
   Farnesyl diphosphate + Isopentenyl diphosphate → Diphosphate + trans,trans,cis-Geranylgeranyl diphosphate  (cytosol)
   Genes: EC990741_RS02945